MetaCyc:5-deoxystrigol biosynthesis in Arabidopsis thaliana
Subsystem of Model Exported from COBRA Toolbox (emilpaulitz/PCM), a genome-scale metabolic model of Arabidopsis thaliana. It holds 3 reactions and 3 genes.

reaction | equation | compartment | EC | gene rule | PMID
beta-carotene 9-cis-all-trans isomerase | beta-Carotene <=> 9-cis-beta-Carotene | chloroplast | 5.2.1.14 | D27 | -
9-cis-beta-carotene:O2 oxidoreductase (9',10'-cleaving) | O2, oxygen + 9-cis-beta-Carotene <=> 9-cis-10'-Apo-beta-carotenal + beta-Ionone | chloroplast | 1.13.11.68 | CCD7 | -
9-cis-10'-apo-beta-carotenal:O2 oxidoreductase (14,15-cleaving, carlactone-forming) | 2 O2, oxygen + 9-cis-10'-Apo-beta-carotenal <=> Carlactone + (2E,4E,6E)-7-Hydroxy-4-methylhepta-2,4,6-trienal | chloroplast | 1.13.11.69 | CCD8 | -

Genes: D27, CCD7, CCD8